Glycerophospholipid metabolism in an organism or community that the file does not name
Subsystem of iRL766_M (Fxe/biomodels), a genome-scale metabolic model of an organism or community that the file does not name. It holds 4 reactions and 1 gene.
The model file names no subsystems; reactions are grouped by the subsystem or pathway that their identifiers have in BiGG, VMH, KEGG or MetaCyc, so a group may be only a fragment of its pathway.

- acyl CoAs + 1-acyl-sn-glycero-3-phosphocholine => phosphatidylcholines + CoA in the cytoplasm. Acyl-CoA:1-acyl-sn-glycero-3-phosphocholine O-acyltransferase, encoded by AGR271C.
- 1-acyl-sn-glycero-3-phosphoethanolamine + acyl CoAs => phosphatidylethanolamine + CoA in the cytoplasm. Acyl-CoA:1-acyl-sn-glycero-3-phosphoethanolamine O-acyltransferase, encoded by AGR271C.
- 1-Acylglycerophosphoinositol + acyl CoAs => 1-phosphatidyl-1D-myo-inositols + CoA in the cytoplasm. acyl-CoA:1-acyl-sn-glycero-3-phosphoinositol O-acyltransferase, encoded by AGR271C.
- 1-acyl-sn-glycero-3-phosphoserine + acyl CoAs => phosphatidylserine + CoA in the cytoplasm. acyl-CoA:1-acyl-sn-glycero-3-phosphoserine O-acyltransferase, encoded by AGR271C.